One subsystem of Path2Models BMID000000141098, a genome-scale metabolic model of Staphylococcus aureus (strain NCTC 8325): 2 reactions and 2 genes.
The model assigns no subsystems; reactions are grouped by the KEGG pathway of their KEGG reaction, so a group may be only a fragment of its pathway. Arrows are two-way because the pipeline did not curate directions.

- 2-oxoglutarate + L-phenylalanine <=> keto-phenylpyruvate + L-glutamate in the intracellular. L-Phenylalanine:2-oxoglutarate aminotransferase (EC 2.6.1.1, 2.6.1.24, 2.6.1.42, 2.6.1.5, 2.6.1.57, 2.6.1.58, 2.6.1.60, 2.6.1.7, 2.6.1.9), encoded by SAOUHSC_00733 or SAOUHSC_03012.
- pyruvate + L-phenylalanine <=> keto-phenylpyruvate + L-alanine zwitterion in the intracellular. L-phenylalanine:pyruvate aminotransferase (EC 2.6.1.58), encoded by SAOUHSC_00733 or SAOUHSC_03012.

Genes: SAOUHSC_00733, SAOUHSC_03012

Subsystem: Tropane, piperidine and pyridine alkaloid biosynthesis